Cardiolipin Biosynthesis CL(a-13:0/i-18:0/i-15:0/i-19:0) (SMP0047364, PW048270)

Organism: Homo sapiens
Category: Disease

Description
Cardiolipin (CL) is an important component of the inner mitochondrial membrane where it constitutes about 20% of the total lipid composition. It is essential for the optimal function of numerous enzymes that are involved in mitochondrial energy metabolism. (Wikipedia) Cardiolipin biosynthesis occurs mainly in the mitochondria, but there also exists an alternative synthesis route for CDP-diacylglycerol that takes place in the endoplasmic reticulum. This second route may supplement this pathway. All membrane-localized enzymes are coloured dark green in the image. First, dihydroxyacetone phosphate (or glycerone phosphate) from glycolysis is used by the cytosolic enzyme glycerol-3-phosphate dehydrogenase [NAD(+)] to synthesize sn-glycerol 3-phosphate. Second, the mitochondrial outer membrane enzyme glycerol-3-phosphate acyltransferase esterifies an acyl-group to the sn-1 position of sn-glycerol 3-phosphate to form 1-acyl-sn-glycerol 3-phosphate (lysophosphatidic acid or LPA). Third, the enzyme 1-acyl-sn-glycerol-3-phosphate acyltransferase converts LPA into phosphatidic acid (PA or 1,2-diacyl-sn-glycerol 3-phosphate) by esterifying an acyl-group to the sn-2 position of the glycerol backbone. PA is then transferred to the inner mitochondrial membrane to continue cardiolipin synthesis. Fourth, magnesium-dependent phosphatidate cytidylyltransferase catalyzes the conversion of PA into CDP-diacylglycerol. Fifth, CDP-diacylglycerol--glycerol-3-phosphate 3-phosphatidyltransferase synthesizes phosphatidylglycerophosphate (PGP). Sixth, phosphatidylglycerophosphatase and protein-tyrosine phosphatase dephosphorylates PGP to form phosphatidylglycerol (PG). Last, cardiolipin synthase catalyzes the synthesis of cardiolipin by transferring a phosphatidyl group from a second CDP-diacylglycerol to PG. It requires a divalent metal cation cofactor. Newly synthesized cardiolipins undergo remodeling, a process carried out by the enzyme tafazzin. A mutated tafazzin gene disrupts this post-synthetic remodeling and causes Barth syndrome (BTHS), an X-linked human disease (PMID: 16973164). BTHS patients seem to lack acyl specificity and consequently, many potential cardiolipin species can exist (PMID: 16226238).

Reactions
1. NADH + Dihydroxyacetone phosphate + Hydrogen Ion => NAD + Glycerol 3-phosphate; catalyst: Glycerol-3-phosphate dehydrogenase [NAD(+)], cytoplasmic (GPD1)
2. Anteisotridecanoyl-CoA + Glycerol 3-phosphate => Coenzyme A + LPA(a-13:0/0:0); catalyst: Glycerol-3-phosphate acyltransferase 1, mitochondrial (GPAM)
3. Isooctadecanoyl-CoA + LPA(a-13:0/0:0) => Coenzyme A + PA(a-13:0/i-18:0); catalyst: 1-acyl-sn-glycerol-3-phosphate acyltransferase epsilon (AGPAT5)
4. Cytidine triphosphate + PA(a-13:0/i-18:0) => CDP-DG(a-13:0/i-18:0) + Pyrophosphate; catalyst: Phosphatidate cytidylyltransferase 2 (CDS2); EC 2.7.7.41
5. CDP-DG(a-13:0/i-18:0) + Glycerol 3-phosphate => Cytidine monophosphate + PGP(a-13:0/i-18:0); catalyst: CDP-diacylglycerol--glycerol-3-phosphate 3-phosphatidyltransferase, mitochondrial (PGS1); EC 2.7.8.5
6. Water + PGP(a-13:0/i-18:0) => PG(a-13:0/i-18:0) + Phosphate; catalyst: Phosphatidylglycerophosphatase and protein-tyrosine phosphatase 1 (PTPMT1)
7. PG(a-13:0/i-18:0) + CDP-DG(i-15:0/i-19:0) => Cytidine monophosphate + CL(a-13:0/i-18:0/i-15:0/i-19:0); catalyst: Cardiolipin synthase (CRLS1)

Linked pathways
Glycolysis via Dihydroxyacetone phosphate

Proteins
Phosphatidate cytidylyltransferase 2 (CDS2, O95674); Cardiolipin synthase (CRLS1, Q9UJA2); CDP-diacylglycerol--glycerol-3-phosphate 3-phosphatidyltransferase, mitochondrial (PGS1, Q32NB8); Glycerol-3-phosphate acyltransferase 1, mitochondrial (GPAM, Q9HCL2); Glycerol-3-phosphate dehydrogenase [NAD(+)], cytoplasmic (GPD1, P21695); Phosphatidylglycerophosphatase and protein-tyrosine phosphatase 1 (PTPMT1, Q8WUK0); 1-acyl-sn-glycerol-3-phosphate acyltransferase epsilon (AGPAT5, Q9NUQ2)

Metabolites
Anteisotridecanoyl-CoA; CDP-DG(a-13:0/i-18:0); CDP-DG(i-15:0/i-19:0); CL(a-13:0/i-18:0/i-15:0/i-19:0); Coenzyme A; Cytidine monophosphate; Cytidine triphosphate; Dihydroxyacetone phosphate; Glycerol 3-phosphate; Hydrogen Ion; Isooctadecanoyl-CoA; LPA(a-13:0/0:0); NAD; NADH; PA(a-13:0/i-18:0); PG(a-13:0/i-18:0); PGP(a-13:0/i-18:0); Phosphate; Pyrophosphate; Water

References
PMID 16678169, PMID 21173190, PMID 22409430, PMID 18238778, PMID 16460752, PMID 24549054, PMID 7772607, PMID 14702039, PMID 17974005